A KEGG organism pathway
Organism: Streptomyces sp. RPA4-2 (Prokaryotes > Bacteria > Actinomycetota > Streptomyces)
Derived from the reference map by orthology, which does not show that the pathway is active here.

Genes
HEP85_30905: glycosyltransferase [K03208]
HEP85_30925: WcaF family extracellular polysaccharide biosynthesis acetyltransferase [K03818; EC 2.3.1.-]
HEP85_27380: MraY family glycosyltransferase [K02851; EC 2.7.8.33, 2.7.8.35]

Name of this pathway: Exopolysaccharide biosynthesis - Streptomyces sp. RPA4-2
KEGG pathway srpz00543
Class: Metabolism > Glycan biosynthesis and metabolism
